Riboflavin metabolism in Gynuella sunshinyii YC6258
Subsystem of KBase model GCF_000940805.1, a genome-scale metabolic model of Gynuella sunshinyii YC6258. It holds 9 reactions and 6 genes.
The model file names no subsystems; reactions are grouped by the subsystem or pathway that their identifiers have in BiGG, VMH, KEGG or MetaCyc, so a group may be only a fragment of its pathway.

- D-Ribulose5-phosphate → Formate + H+ + 3-4-dihydroxy-2-butanone4-phosphate in the cytosol. D-ribulose 5-phosphate formate-lyase (L-3,4-dihydroxybutan-2-one 4-phosphate-forming) (EC 4.1.99.12), encoded by YC6258_RS09920 and YC6258_RS19075.
- 4--1-D-Ribitylamino-5-aminouracil + 3-4-dihydroxy-2-butanone4-phosphate ⇌ 2 H2O + Phosphate + H+ + 6-7-Dimethyl-8--1-D-ribityllumazine in the cytosol. 5-amino-6-(D-ribitylamino)uracil butanedionetransferase (EC 2.5.1.78), encoded by YC6258_RS09925.
- H+ + 2 6-7-Dimethyl-8--1-D-ribityllumazine → Riboflavin + 4--1-D-Ribitylamino-5-aminouracil in the cytosol. 6,7-Dimethyl-8-(1-D-ribityl)lumazine:6,7-dimethyl-8-(1-D-ribityl)lumazine 2,3-butanediyltransferase (EC 2.5.1.9), encoded by YC6258_RS09915.
- ATP + Riboflavin ⇌ ADP + FMN + H+ in the cytosol. ATP:riboflavin 5'-phosphotransferase (EC 2.7.1.26), encoded by YC6258_RS24280.
- ATP + FMN → PPi + FAD in the cytosol. ATP:FMN adenylyltransferase (EC 2.7.7.2), encoded by YC6258_RS24280.
- 3 H2O + GTP → PPi + Formate + 3 H+ + 2,5-Diamino-6-(5'-phosphoribosylamino)-4-pyrimidineone in the cytosol. GTP 7,8-8,9-dihydrolase (diphosphate-forming) (EC 3.5.4.25), encoded by YC6258_RS09920 and YC6258_RS19075.
- H2O + H+ + 2,5-Diamino-6-(5'-phosphoribosylamino)-4-pyrimidineone → NH3 + 5-Amino-6--5-phosphoribosylaminouracil in the cytosol. 2,5-Diamino-6-hydroxy-4-(5-phosphoribosylamino)-pyrimidine 2-aminohydrolase (EC 3.5.4.26), encoded by YC6258_RS09910.
- NADP + 5-Amino-6--5-phosphoribitylaminouracil ⇌ NADPH + H+ + 5-Amino-6--5-phosphoribosylaminouracil in the cytosol. 5-amino-6-(5-phosphoribitylamino)uracil:NADP+ 1'-oxidoreductase (EC 1.1.1.193), encoded by YC6258_RS09910.
- H2O + 5-Amino-6--5-phosphoribitylaminouracil → Phosphate + 4--1-D-Ribitylamino-5-aminouracil in the cytosol. pyrimidine phosphatase (EC 3.1.3.-, 3.1.3.104), no gene assigned.

Genes: YC6258_RS09920, YC6258_RS19075, YC6258_RS24280, YC6258_RS09925, YC6258_RS09915, YC6258_RS09910